iMF721_SMBL3FBC2 (mfondi/CDKL5_recombinant_production): Cysteine and methionine metabolism
Organism: an organism or community that the file does not name
19 reactions and 19 genes.
The model file names no subsystems; reactions are grouped by the subsystem or pathway that their identifiers have in BiGG, VMH, KEGG or MetaCyc, so a group may be only a fragment of its pathway.

1. serine O-acetyltransferase, EC 2.3.1.30
   Acetyl-CoA + L-Serine ⇌ CoA + O-Acetyl-L-serine  (cytosol)
   Genes: PSHA_RS03150

2. O3-Acetyl-L-serine acetate-lyase (adding hydrogen sulfide), EC 2.5.1.65
   H2S + O-Acetyl-L-serine ⇌ Acetate + H+ + L-Cysteine  (cytosol)
   Genes: PSHA_RS09475

3. O-Acetyl-L-homoserine acetate-lyase (adding methanethiol), EC 2.5.1.49
   H2S2O3 + O-Acetyl-L-homoserine + trdrd ⇌ Acetate + Sulfite + Homocysteine + trdox  (cytosol)
   Genes: PSHA_RS17135

4. O-Acetyl-L-homoserine succinate-lyase (adding cysteine), EC 2.5.1.49
   L-Cysteine + O-Acetyl-L-homoserine ⇌ Acetate + Cystathionine + H+  (cytosol)
   Genes: PSHA_RS13400

5. O-Acetyl-L-homoserine acetate-lyase (adding methanethiol), EC 2.5.1.49
   H2S + O-Acetyl-L-homoserine ⇌ Acetate + H+ + Homocysteine  (cytosol)
   Genes: PSHA_RS17135

6. 5-Methyltetrahydropteroyltri-L-glutamate:L-homocysteine, EC 2.1.1.14
   Homocysteine + 5-Methyltetrahydropteroyltri-L-glutamate ⇌ L-Methionine + Tetrahydropteroyltri-L-glutamate  (cytosol)
   Genes: PSHA_RS07240

7. ATP:L-methione S-adenosyltransferase, EC 2.5.1.6
   H2O + ATP + L-Methionine → Phosphate + PPi + S-Adenosyl-L-methionine  (cytosol)
   Genes: PSHA_RS03275

8. S-Adenosyl-L-methionine carboxy-lyase, EC 4.1.1.50
   S-Adenosyl-L-methionine + H+ ⇌ CO2 + S-Adenosylmethioninamine  (cytosol)
   Genes: PSHA_RS01000

9. S-Adenosylmethioninamine:putrescine 3-aminopropyltransferase, EC 2.5.1.16
   Putrescine + S-Adenosylmethioninamine ⇌ H+ + 5-Methylthioadenosine + Spermidine  (cytosol)
   Genes: PSHA_RS01145

10. S-Adenosylmethioninamine:putrescine 3-aminopropyltransferase, EC 2.5.1.16, 2.5.1.22
   Spermidine + S-Adenosylmethioninamine ⇌ H+ + 5-Methylthioadenosine + Spermine  (cytosol)
   Genes: PSHA_RS13965

11. 5-Methyltetrahydrofolate:L-homocysteine S-methyltransferase, EC 2.1.1.14
   Homocysteine + 5-Methyltetrahydrofolate ⇌ L-Methionine + Tetrahydrofolate  (cytosol)
   Genes: PSHA_RS10965 and PSHA_RS10970

12. L-methionine:oxidized-thioredoxin S-oxidoreductase, EC 1.8.4.13
   H2O + L-Methionine + trdox ⇌ L-Methionine S-oxide + trdrd  (cytosol)
   Genes: PSHA_RS11220 or PSHA_RS06130 or PSHA_RS07110

13. O-Succinyl-L-homoserine succinate-lyase (adding cysteine), EC 2.5.1.48
   H2S + O-Succinyl-L-homoserine ⇌ Succinate + H+ + Homocysteine  (cytosol)
   Genes: PSHA_RS17135

14. O-Succinyl-L-homoserine succinate-lyase (adding cysteine), EC 2.5.1.48
   H2O + O-Succinyl-L-homoserine ⇌ NH3 + Succinate + H+ + 2-Oxobutyrate  (cytosol)
   Genes: PSHA_RS13400

15. L-Cysteine L-homocysteine-lyase (deaminating), EC 4.4.1.1
   H2O + L-Cysteine ⇌ NH3 + Pyruvate + H2S  (cytosol)
   Genes: PSHA_RS09510

16. S-Adenosyl-L-homocysteine homocysteinylribohydrolase, EC 3.2.2.9
   H2O + S-Adenosyl-homocysteine ⇌ Adenine + S-Ribosylhomocysteine  (cytosol)
   Genes: PSHA_RS02665

17. Acetyl-CoA:L-homoserine O-acetyltransferase, EC 2.3.1.31
   Acetyl-CoA + L-Homoserine → CoA + O-Acetyl-L-homoserine  (cytosol)
   Genes: PSHA_RS17785

18. Succinyl-CoA:L-homoserine O-succinyltransferase, EC 2.3.1.46
   Succinyl-CoA + L-Homoserine ⇌ CoA + O-Succinyl-L-homoserine  (cytosol)
   Genes: PSHA_RS10975

19. S-Methyl-5-thio-D-ribulose-1-phosphate hydro-lyase, EC 4.2.1.109
   methylthioribulose-1-phosphate → H2O + 2,3-diketo5-methylthio-1-phosphopentane  (cytosol)
   Genes: PSHA_RS14355

Genes: PSHA_RS17135, PSHA_RS07240, PSHA_RS13400, PSHA_RS03150, PSHA_RS09475, PSHA_RS01145, PSHA_RS02665, PSHA_RS09510, PSHA_RS17785, PSHA_RS03275, PSHA_RS01000, PSHA_RS10965, PSHA_RS10970, PSHA_RS11220, PSHA_RS06130, PSHA_RS07110, PSHA_RS10975, PSHA_RS14355, PSHA_RS13965